KBase model GCF_000525655.1: Phenylalanine, tyrosine and tryptophan biosynthesis
Organism: Corynebacterium falsenii DSM 44353
19 reactions and 16 genes.
The model file names no subsystems; reactions are grouped by the subsystem or pathway that their identifiers have in BiGG, VMH, KEGG or MetaCyc, so a group may be only a fragment of its pathway.

reaction | equation | compartment | EC | gene rule | PMID
L-arogenate:NADP+ oxidoreductase | NADP + Pretyrosine => NADPH + CO2 + L-Tyrosine | cytosol | 1.3.1.78, 1.3.1.79 | BI88_RS11110 | -
ATP:shikimate 3-phosphotransferase | ATP + Shikimate <=> ADP + H+ + 3-phosphoshikimate | cytosol | 2.7.1.71 | BI88_RS05620 | -
Phosphoenolpyruvate:3-phosphoshikimate 5-O-(1-carboxyvinyl)-transferase | Phosphoenolpyruvate + 3-phosphoshikimate <=> Phosphate + 5-O--1-Carboxyvinyl-3-phosphoshikimate | cytosol | 2.5.1.19 | BI88_RS08670 | -
5-O-(1-Carboxyvinyl)-3-phosphoshikimate phosphate-lyase (chorismate-forming) | 5-O--1-Carboxyvinyl-3-phosphoshikimate => Phosphate + Chorismate | cytosol | 4.2.3.5 | BI88_RS05625 | -
Chorismate pyruvate-lyase (amino-accepting) | L-Glutamine + Chorismate => Pyruvate + L-Glutamate + H+ + Anthranilate | cytosol | 4.1.3.27 | BI88_RS00190 and BI88_RS04525 | -
N-(5-Phospho-D-ribosyl)anthranilate:pyrophosphate phosphoribosyl-transferase | Anthranilate + PRPP => PPi + H+ + N-5-phosphoribosyl-anthranilate | cytosol | 2.4.2.18 | BI88_RS04120 | -
N-(5-Phospho-beta-D-ribosyl)anthranilate ketol-isomerase | N-5-phosphoribosyl-anthranilate => 1-(2-carboxyphenylamino)-1-deoxyribulose 5-phosphate | cytosol | 5.3.1.24 | - | -
1-(2-Carboxyphenylamino)-1-deoxy-D-ribulose-5-phosphate carboxy-lyase(cyclizing) | H+ + 1-(2-carboxyphenylamino)-1-deoxyribulose 5-phosphate => H2O + CO2 + Indoleglycerol phosphate | cytosol | 4.1.1.48 | BI88_RS04535 | -
(1S,2R)-1-C-(indol-3-yl)glycerol 3-phosphate D-glyceraldehyde-3-phosphate-lyase | Indoleglycerol phosphate <=> Glyceraldehyde3-phosphate + indol | cytosol | 4.1.2.8, 4.2.1.20 | BI88_RS04545 and BI88_RS04540 | -
L-serine hydro-lyase (adding indole; L-tryptophan-forming) | L-Serine + indol => H2O + L-Tryptophan | cytosol | 4.2.1.122, 4.2.1.20 | BI88_RS04545 and BI88_RS04540 | -
chorismate pyruvate-lyase (amino-accepting; anthranilate-forming) | NH3 + Chorismate => H2O + Pyruvate + H+ + Anthranilate | cytosol | 4.1.3.27 | BI88_RS00190 and BI88_RS04525 | -
Chorismate pyruvatemutase | Chorismate => Prephenate | cytosol | 5.4.99.5 | - | -
prephenate hydro-lyase (decarboxylating; phenylpyruvate-forming) | H+ + Prephenate => H2O + CO2 + Phenylpyruvate | cytosol | 4.2.1.51, 4.2.1.91 | BI88_RS00755 | -
L-arogenate:2-oxoglutarate aminotransferase | Oxaloacetate + Pretyrosine <=> L-Aspartate + Prephenate | cytosol | 2.6.1.57, 2.6.1.78 | BI88_RS11155 | -
Shikimate:NADP+ 3-oxidoreductase | NADP + Shikimate <=> NADPH + H+ + 3-Dehydroshikimate | cytosol | 1.1.1.25, 1.1.1.282 | BI88_RS05635 | -
Phosphoenolpyruvate:D-erythrose-4-phosphate C-(1-carboxyvinyl)transferase (phosphate hydrolysing, 2-carboxy-2-oxoethyl-forming) | H2O + Phosphoenolpyruvate + D-Erythrose4-phosphate => Phosphate + DAHP | cytosol | 2.5.1.54, 4.1.2.15 | BI88_RS04185 | -
2-Dehydro-3-deoxy-D-arabino-heptonate 7-phosphate phosphate-lyase (cyclyzing) | DAHP => Phosphate + 5-Dehydroquinate | cytosol | 4.2.3.4 | BI88_RS05615 | -
3-Dehydroquinate hydro-lyase | 5-Dehydroquinate => H2O + 3-Dehydroshikimate | cytosol | 4.2.1.10 | BI88_RS05610 | -
L-arogenate:NAD+ oxidoreductase | NAD + Pretyrosine => NADH + CO2 + L-Tyrosine | cytosol | 1.3.1.43, 1.3.1.79 | BI88_RS11110 | -

Genes: BI88_RS04545, BI88_RS04540, BI88_RS11110, BI88_RS05620, BI88_RS05615, BI88_RS00190, BI88_RS04525, BI88_RS05635, BI88_RS00755, BI88_RS05625, BI88_RS11155, BI88_RS04120, BI88_RS08670, BI88_RS05610, BI88_RS04185, BI88_RS04535